Glyoxylate and dicarboxylate metabolism in Bacillus thuringiensis (strain BMB171)
Subsystem of Path2Models BMID000000141257, a genome-scale metabolic model of Bacillus thuringiensis (strain BMB171). It holds 34 reactions and 57 genes.
The model assigns no subsystems; reactions are grouped by the KEGG pathway of their KEGG reaction, so a group may be only a fragment of its pathway. Arrows are two-way because the pipeline did not curate directions.

reaction | equation | compartment | EC | gene rule | PMID
MNXR30609_i: isocitrate hydro-lyase (cis-aconitate-forming) | H2O + cis-aconitate(3-) ⇌ isocitrate(3-) | intracellular | 4.2.1.3 | BMB171_C3290 | -
MNXR31733_i: isocitrate glyoxylate-lyase (succinate-forming) | isocitrate(3-) ⇌ succinate(2-) + glyoxylate | intracellular | 4.1.3.1 | BMB171_C0994 | -
MNXR3388_i: acetyl-CoA:glyoxylate C-acetyltransferase (thioester-hydrolysing, carboxymethyl-forming) | H2O + acetyl-CoA(4-) + glyoxylate ⇌ H(+) + CoA + (S)-malate | intracellular | 2.3.3.9, 4.1.3.2 | BMB171_C0993 or MetaCyc_GJBQ_1105_MONOMER | -
MNXR3464_i: (S)-malate:NAD+ oxidoreductase | H(+) + NADH(2-) + oxaloacetate ⇌ NAD(+) + (S)-malate | intracellular | 1.1.1.299, 1.1.1.37, 1.1.1.38 | BMB171_C4235 | -
MNXR9750_i: (S)-Malate:CoA ligase (ADP-forming) | CoA + ATP + (S)-malate ⇌ (S)-malyl-CoA + ADP + phosphate | intracellular | 6.2.1.9 | MetaCyc_GJBQ_3616_MONOMER | -
MNXR7109_i: (3S)-3-carboxy-3-hydroxypropanoyl-CoA glyoxylate-lyase (acetyl-CoA-forming) | acetyl-CoA(4-) + glyoxylate ⇌ (S)-malyl-CoA | intracellular | 4.1.3.24 | - | -
MNXR2200_i: Formate:NAD+ oxidoreductase | formate + NAD(+) ⇌ NADH(2-) + CO(2) | intracellular | 1.2.1.2 | BMB171_C3248 or MetaCyc_GJBQ_602_MONOMER or MetaCyc_GJBQ_3363_MONOMER | -
MNXR3998_i: Oxalate carboxy-lyase | H(+) + oxalate(2-) ⇌ CO(2) + formate | intracellular | 4.1.1.2 | BMB171_C0905 or MetaCyc_GJBQ_1017_MONOMER | -
MNXR2758_i: glycine synthase | glycine + (6S)-5,6,7,8-tetrahydrofolate + NAD(+) ⇌ NADH(2-) + CO(2) + NH4(+) + (6R)-5,10-methylenetetrahydrofolate | intracellular | 1.4.4.2, 1.8.1.4, 2.1.2.10 | BMB171_C4600 or BMB171_C3878 or MetaCyc_GJBQ_3994_MONOMER | -
MNXR59452_i: Formate:ferricytochrome-b1 oxidoreductase | H(+) + CO(2) + ferrocytochrome b1 ⇌ formate + ferricytochrome b1 | intracellular | 1.2.2.1 | MetaCyc_GJBQ_602_MONOMER or MetaCyc_GJBQ_3363_MONOMER | -
MNXR2258_i: N-Formyl-L-kynurenine amidohydrolase | H(+) + L-kynurenine zwitterion + formate ⇌ N-formyl-L-kynurenine zwitterion + H2O | intracellular | 3.5.1.9 | BMB171_C2469 | -
MNXR2273_i: Formamide amidohydrolase | formamide + H2O ⇌ NH4(+) + formate | intracellular | 3.5.1.49 | BMB171_C3603 or MetaCyc_GJBQ_3719_MONOMER | -
MNXR2317_i: 10-Formyltetrahydrofolate amidohydrolase | H2O + 10-formyltetrahydrofolate(2-) ⇌ H(+) + formate + (6S)-5,6,7,8-tetrahydrofolate | intracellular | 3.5.1.10 | - | -
MNXR2619_i: 5,10-Methylenetetrahydrofolate:glycine hydroxymethyltransferase | (6R)-5,10-methylenetetrahydrofolate + H2O + glycine ⇌ L-serine + (6S)-5,6,7,8-tetrahydrofolate | intracellular | 2.1.2.1 | BMB171_C4913 or BMB171_C3878 or MetaCyc_GJBQ_5058_MONOMER | -
MNXR5465_i: L-Serine:glyoxylate aminotransferase | L-serine + glyoxylate ⇌ glycine + 3-hydroxypyruvate | intracellular | 2.6.1.45 | BMB171_C4913 | -
MNXR3016_i: D-Glycerate:NADP+ 2-oxidoreductase | H(+) + 3-hydroxypyruvate + NADPH ⇌ D-glycerate + NADP(+) | intracellular | 1.1.1.79, 1.1.1.81, 1.1.1.92 | MetaCyc_GJBQ_4662_MONOMER | -
MNXR2756_i: ATP:(R)-glycerate 3-phosphotransferase | H(+) + 3-phospho-D-glycerate + ADP ⇌ D-glycerate + ATP | intracellular | 2.7.1.31 | BMB171_C0147 or MetaCyc_GJBQ_185_MONOMER | -
MNXR2769_i: D-Glycerate:NAD+ 2-oxidoreductase | H(+) + NADH(2-) + 3-hydroxypyruvate ⇌ D-glycerate + NAD(+) | intracellular | 1.1.1.26, 1.1.1.29, 1.1.1.79, 1.1.1.81 | MetaCyc_GJBQ_1365_MONOMER | -
MNXR2759_i: Glycolate:NAD+ oxidoreductase | H(+) + NADH(2-) + glyoxylate ⇌ glycolate + NAD(+) | intracellular | 1.1.1.26, 1.1.1.29, 1.1.1.79 | BMB171_C1140 or BMB171_C1141 | -
MNXR2764_i: Glycolate:oxygen 2-oxidoreductase | hydrogen peroxide + glyoxylate ⇌ glycolate + dioxygen | intracellular | 1.1.3.-, 1.1.3.15 | BMB171_C1140 or BMB171_C1141 | -
MNXR4193_i: 2-Phosphoglycolate phosphohydrolase | H2O + 2-phosphonatoglycolate(3-) ⇌ glycolate + phosphate | intracellular | 3.1.3.18 | BMB171_C0299 or BMB171_C1955 or BMB171_C1967 or BMB171_C4412 or MetaCyc_GJBQ_369_MONOMER or MetaCyc_GJBQ_2068_MONOMER or MetaCyc_GJBQ_2080_MONOMER or MetaCyc_GJBQ_2804_MONOMER or MetaCyc_GJBQ_3977_MONOMER | -
MNXR2760_i: glycolate:NADP+ oxidoreductase | H(+) + NADPH + glyoxylate ⇌ glycolate + NADP(+) | intracellular | 1.1.1.26, 1.1.1.79 | BMB171_C1140 or BMB171_C1141 | -
MNXR56637_i: glycolate:acceptor 2-oxidoreductase | AH2 + glyoxylate ⇌ glycolate + an oxidized electron acceptor | intracellular | 1.1.99.14 | BMB171_C1140 or BMB171_C1141 | -
MNXR11014_i: (R)-3-Hydroxybutanoyl-CoA:NADP+ oxidoreductase | H(+) + acetoacetyl-CoA(4-) + NADPH ⇌ (R)-3-hydroxybutanoyl-CoA(4-) + NADP(+) | intracellular | 1.1.1.36 | BMB171_C1160 | -
MNXR154_i: (3R)-3-Hydroxybutanoyl-CoA hydro-lyase | H2O + crotonoyl-CoA(4-) ⇌ (R)-3-hydroxybutanoyl-CoA(4-) | intracellular | 1.1.1.36, 4.2.1.55 | MetaCyc_GJBQ_1269_MONOMER | -
MNXR1045_i: hydrogen-peroxide:hydrogen-peroxide oxidoreductase | 2 H2O + dioxygen ⇌ 2 hydrogen peroxide | intracellular | 1.11.1.21, 1.11.1.6 | BMB171_C0741 or BMB171_C1016 or BMB171_C2704 or MetaCyc_GJBQ_853_MONOMER or MetaCyc_GJBQ_1128_MONOMER or MetaCyc_GJBQ_2819_MONOMER or MetaCyc_GJBQ_4535_MONOMER | -
MNXR32767_i: L-Glutamate:ammonia ligase (ADP-forming) | H(+) + L-glutamine zwitterion + ADP + phosphate ⇌ NH4(+) + ATP + L-glutamate | intracellular | 6.3.1.2 | BMB171_C3378 or BMB171_C0425 or BMB171_C2828 or MetaCyc_GJBQ_3493_MONOMER | -
MNXR35431_i: L-glutamate:ferredoxin oxidoreductase (transaminating) | 2 H(+) + 2 reduced ferredoxin + 2-oxoglutarate + L-glutamine zwitterion ⇌ 2 oxidized ferredoxin + 2 L-glutamate | intracellular | 1.4.7.1 | MetaCyc_GJBQ_3431_MONOMER | -
MNXR1487_i: 4-hydroxy-2-oxoglutarate glyoxylate-lyase (pyruvate-forming) | pyruvate + glyoxylate ⇌ 4-hydroxy-2-oxoglutarate(2-) | intracellular | 4.1.1.3, 4.1.2.14, 4.1.3.16 | MetaCyc_GJBQ_4603_MONOMER | -
MNXR443_i: citrate hydro-lyase (cis-aconitate-forming) | H2O + cis-aconitate(3-) ⇌ citrate | intracellular | 4.2.1.3, 4.2.1.4 | BMB171_C3290 or MetaCyc_GJBQ_3405_MONOMER | -
MNXR1298_i: acetyl-CoA:oxaloacetate C-acetyltransferase (thioester-hydrolysing) | H2O + acetyl-CoA(4-) + oxaloacetate ⇌ H(+) + CoA + citrate | intracellular | 2.3.3.1, 2.3.3.3, 4.1.3.7 | BMB171_C2056 or BMB171_C4237 or MetaCyc_GJBQ_2169_MONOMER | -
MNXR341_i: Acetyl-CoA:acetyl-CoA C-acetyltransferase | CoA + acetoacetyl-CoA(4-) ⇌ 2 acetyl-CoA(4-) | intracellular | 2.3.1.16, 2.3.1.9 | BMB171_C3300 or BMB171_C3687 or BMB171_C4940 | -
MNXR3601_i: Methylmalonyl-CoA epimerase | (R)-methylmalonyl-CoA(5-) ⇌ (S)-methylmalonyl-CoA(5-) | intracellular | 5.1.99.1 | BMB171_C1701 | -
MNXR61288_i: (2S)-ethylmalonyl-CoA epimerase | (2S)-ethylmalonyl-CoA ⇌ (S)-ethylmalonyl-CoA | intracellular | 5.1.99.1 | BMB171_C1701 | -

Genes: BMB171_C3290, MetaCyc_GJBQ_3405_MONOMER, BMB171_C2056, BMB171_C4237, MetaCyc_GJBQ_2169_MONOMER, BMB171_C4235, BMB171_C3300, BMB171_C3687, BMB171_C4940, BMB171_C3378, BMB171_C0425, BMB171_C2828, MetaCyc_GJBQ_3493_MONOMER, BMB171_C0147, MetaCyc_GJBQ_185_MONOMER, BMB171_C4913, BMB171_C3878, MetaCyc_GJBQ_5058_MONOMER, BMB171_C1701, BMB171_C2469, BMB171_C0993, MetaCyc_GJBQ_1105_MONOMER, BMB171_C0994, BMB171_C3603, MetaCyc_GJBQ_3719_MONOMER, BMB171_C1140, BMB171_C1141, BMB171_C0905, MetaCyc_GJBQ_1017_MONOMER, BMB171_C3248, MetaCyc_GJBQ_602_MONOMER, MetaCyc_GJBQ_3363_MONOMER, BMB171_C0299, BMB171_C1955, BMB171_C1967, BMB171_C4412, MetaCyc_GJBQ_369_MONOMER, MetaCyc_GJBQ_2068_MONOMER, MetaCyc_GJBQ_2080_MONOMER, MetaCyc_GJBQ_2804_MONOMER, MetaCyc_GJBQ_3977_MONOMER, BMB171_C1160, BMB171_C4600, MetaCyc_GJBQ_3994_MONOMER, BMB171_C0741, BMB171_C1016, BMB171_C2704, MetaCyc_GJBQ_853_MONOMER, MetaCyc_GJBQ_1128_MONOMER, MetaCyc_GJBQ_2819_MONOMER, MetaCyc_GJBQ_4535_MONOMER, MetaCyc_GJBQ_4662_MONOMER, MetaCyc_GJBQ_3616_MONOMER, MetaCyc_GJBQ_1365_MONOMER, MetaCyc_GJBQ_1269_MONOMER, MetaCyc_GJBQ_3431_MONOMER, MetaCyc_GJBQ_4603_MONOMER